Pathway: Terpenoid backbone biosynthesis - Chlamydia trachomatis L2b/Canada2
KEGG pathway ctln00900
Organism: Chlamydia trachomatis L2b/Canada2 (Prokaryotes > Bacteria > Chlamydiota > Chlamydia)
Genes are placed on KEGG's reference pathway by orthology. The organism may not use every step.
Class: Metabolism > Metabolism of terpenoids and polyketides

[C5 isoprenoid biosynthesis, non-mevalonate pathway (module M00096, partly present)]
1) D-Glyceraldehyde 3-phosphate + Pyruvate <=> 1-Deoxy-D-xylulose 5-phosphate. Pyruvate + D-Glyceraldehyde 3-phosphate <=> 1-Deoxy-D-xylulose 5-phosphate + CO2 (R05636, EC 2.2.1.7). Catalysed by 1-deoxy-D-xylulose-5-phosphate synthase: L2BCAN2_00342.
2) 1-Deoxy-D-xylulose 5-phosphate => 2-C-Methyl-D-erythritol 4-phosphate. 2-C-Methyl-D-erythritol 4-phosphate + NADP+ <=> 1-Deoxy-D-xylulose 5-phosphate + NADPH + H+ (R05688, EC 1.1.1.267). Catalysed by 1-deoxy-D-xylulose-5-phosphate reductoisomerase: L2BCAN2_00074.
3) 2-C-Methyl-D-erythritol 4-phosphate => 4-(Cytidine 5'-diphospho)-2-C-methyl-D-erythritol. 2-C-Methyl-D-erythritol 4-phosphate + CTP <=> 4-(Cytidine 5'-diphospho)-2-C-methyl-D-erythritol + Diphosphate (R05633, EC 2.7.7.60). Catalysed by 2-C-methyl-D-erythritol 4-phosphate cytidylyltransferase: L2BCAN2_00482.
4) 4-(Cytidine 5'-diphospho)-2-C-methyl-D-erythritol => 2-Phospho-4-(cytidine 5'-diphospho)-2-C-methyl-D-erythritol. 4-(Cytidine 5'-diphospho)-2-C-methyl-D-erythritol + ATP <=> 2-Phospho-4-(cytidine 5'-diphospho)-2-C-methyl-D-erythritol + ADP (R05634, EC 2.7.1.148). Catalysed by 4-diphosphocytidyl-2-C-methyl-D-erythritol kinase: L2BCAN2_00852.
5) 2-Phospho-4-(cytidine 5'-diphospho)-2-C-methyl-D-erythritol => 2-C-Methyl-D-erythritol 2,4-cyclodiphosphate. 2-Phospho-4-(cytidine 5'-diphospho)-2-C-methyl-D-erythritol <=> 2-C-Methyl-D-erythritol 2,4-cyclodiphosphate + CMP (R05637, EC 4.6.1.12). Catalysed by 2-C-methyl-D-erythritol 2,4-cyclodiphosphate synthase: L2BCAN2_00453.
6) 2-C-Methyl-D-erythritol 2,4-cyclodiphosphate => 1-Hydroxy-2-methyl-2-butenyl 4-diphosphate. 2-C-Methyl-D-erythritol 2,4-cyclodiphosphate + 2 Reduced ferredoxin <=> 1-Hydroxy-2-methyl-2-butenyl 4-diphosphate + H2O + 2 Oxidized ferredoxin (R08689, EC 1.17.7.1). Catalysed by (E)-4-hydroxy-3-methylbut-2-enyl-diphosphate synthase: L2BCAN2_00059. Alternatively: 1-Hydroxy-2-methyl-2-butenyl 4-diphosphate + H2O + Oxidized flavodoxin <=> 2-C-Methyl-D-erythritol 2,4-cyclodiphosphate + Reduced flavodoxin (R10859, EC 1.17.7.3). Catalysed by (E)-4-hydroxy-3-methylbut-2-enyl-diphosphate synthase: L2BCAN2_00059.
7) 1-Hydroxy-2-methyl-2-butenyl 4-diphosphate => Isopentenyl diphosphate. 1-Hydroxy-2-methyl-2-butenyl 4-diphosphate + 2 Reduced ferredoxin + 2 H+ <=> Isopentenyl diphosphate + 2 Oxidized ferredoxin + H2O (R05884, EC 1.17.7.4). Catalysed by 4-hydroxy-3-methylbut-2-en-1-yl diphosphate reductase: L2BCAN2_00916.
8) Isopentenyl diphosphate <=> Dimethylallyl diphosphate. Reaction R01123. No gene is listed for this step.

[C10-C20 isoprenoid biosynthesis, bacteria (module M00364, partly present)]
1) Dimethylallyl diphosphate + Isopentenyl diphosphate => Geranyl diphosphate. Dimethylallyl diphosphate + Isopentenyl diphosphate <=> Diphosphate + Geranyl diphosphate (R01658, EC 2.5.1.1). Catalysed by geranylgeranyl diphosphate synthase, type II: L2BCAN2_00659.
2) Geranyl diphosphate + Isopentenyl diphosphate => trans,trans-Farnesyl diphosphate. Geranyl diphosphate + Isopentenyl diphosphate <=> Diphosphate + trans,trans-Farnesyl diphosphate (R02003, EC 2.5.1.10). Catalysed by geranylgeranyl diphosphate synthase, type II: L2BCAN2_00659.
3) trans,trans-Farnesyl diphosphate + Isopentenyl diphosphate => Geranylgeranyl diphosphate. trans,trans-Farnesyl diphosphate + Isopentenyl diphosphate <=> Diphosphate + Geranylgeranyl diphosphate (R02061, EC 2.5.1.29). Catalysed by geranylgeranyl diphosphate synthase, type II: L2BCAN2_00659.

[Further reactions]
trans-Anhydromevalonate 5-phosphate => Isopentenyl phosphate. trans-Anhydromevalonate 5-phosphate <=> Isopentenyl phosphate + CO2 (R12895, EC 4.1.1.126). Catalysed by flavin prenyltransferase: L2BCAN2_00224.
1-Hydroxy-2-methyl-2-butenyl 4-diphosphate => Dimethylallyl diphosphate. Dimethylallyl diphosphate + 2 Oxidized ferredoxin + H2O <=> 1-Hydroxy-2-methyl-2-butenyl 4-diphosphate + 2 Reduced ferredoxin + 2 H+ (R08210, EC 1.17.7.4). Catalysed by 4-hydroxy-3-methylbut-2-en-1-yl diphosphate reductase: L2BCAN2_00916.
trans,trans-Farnesyl diphosphate => di-trans,poly-cis-Undecaprenyl diphosphate. trans,trans-Farnesyl diphosphate + 8 Isopentenyl diphosphate <=> di-trans,poly-cis-Undecaprenyl diphosphate + 8 Diphosphate (R06447, EC 2.5.1.31). Catalysed by undecaprenyl diphosphate synthase: L2BCAN2_00470.
